Microbial metabolism in diverse environments - Serratia symbiotica
KEGG pathway ssz01120
Organism: Serratia symbiotica (Prokaryotes > Bacteria > Enterobacteria > Serratia)
Projected from a reference pathway through KEGG orthologs, so not all of it need apply to this organism.
Class: Pathway map

Pentose phosphate pathway (Pentose phosphate cycle) (module M00004, complete in this genome)
Step 1: beta-D-Glucose 6-phosphate <=> D-Glucono-1,5-lactone 6-phosphate. beta-D-Glucose 6-phosphate + NADP+ <=> D-Glucono-1,5-lactone 6-phosphate + NADPH + H+ (R02736, EC 1.1.1.363, 1.1.1.49). Catalysed by glucose-6-phosphate 1-dehydrogenase: zwf (SCc_354). Alternatively: beta-D-Glucose 6-phosphate + NAD+ <=> D-Glucono-1,5-lactone 6-phosphate + NADH + H+ (R10907, EC 1.1.1.363). Catalysed by glucose-6-phosphate 1-dehydrogenase: zwf.
Step 2: D-Glucono-1,5-lactone 6-phosphate <=> 6-Phospho-D-gluconate. D-Glucono-1,5-lactone 6-phosphate + H2O <=> 6-Phospho-D-gluconate (R02035, EC 3.1.1.31). Catalysed by 6-phosphogluconolactonase: pgl (SCc_297).
Step 3: 6-Phospho-D-gluconate <=> D-Ribulose 5-phosphate. 6-Phospho-D-gluconate + NADP+ <=> D-Ribulose 5-phosphate + CO2 + NADPH + H+ (R01528, EC 1.1.1.44). Catalysed by 6-phosphogluconate dehydrogenase: gnd (SCc_529). Alternatively: 6-Phospho-D-gluconate + NAD+ <=> D-Ribulose 5-phosphate + CO2 + NADH + H+ (R10221, EC 1.1.1.343). Catalysed by 6-phosphogluconate dehydrogenase: gnd.
Step 4: D-Ribulose 5-phosphate <=> D-Xylulose 5-phosphate (R01529, EC 5.1.3.1). Catalysed by ribulose-phosphate 3-epimerase: rpe (SCc_636).
Step 5: From the product of step 3: D-Ribulose 5-phosphate <=> D-Ribose 5-phosphate. D-Ribose 5-phosphate <=> D-Ribulose 5-phosphate (R01056, EC 5.3.1.6). Catalysed by ribose 5-phosphate isomerase A: rpiA (SCc_187).
Step 6: D-Ribose 5-phosphate + D-Xylulose 5-phosphate <=> Sedoheptulose 7-phosphate + D-Glyceraldehyde 3-phosphate. Sedoheptulose 7-phosphate + D-Glyceraldehyde 3-phosphate <=> D-Ribose 5-phosphate + D-Xylulose 5-phosphate (R01641, EC 2.2.1.1). Catalysed by transketolase: tktB (SCc_184).
Step 7: Sedoheptulose 7-phosphate + D-Glyceraldehyde 3-phosphate <=> D-Erythrose 4-phosphate + D-Fructose 6-phosphate (R08575, EC 2.2.1.2). Catalysed by transaldolase: talA (SCc_108).
Step 8: D-Erythrose 4-phosphate + D-Xylulose 5-phosphate <=> D-Fructose 6-phosphate + D-Glyceraldehyde 3-phosphate. D-Fructose 6-phosphate + D-Glyceraldehyde 3-phosphate <=> D-Erythrose 4-phosphate + D-Xylulose 5-phosphate (R01067, EC 2.2.1.1). Catalysed by transketolase: tktB.
Step 9: D-Fructose 6-phosphate <=> alpha-D-Glucose 6-phosphate. alpha-D-Glucose 6-phosphate <=> D-Fructose 6-phosphate (R13199, EC 5.3.1.9). Catalysed by glucose-6-phosphate isomerase: pgi (SCc_014).
Step 10: alpha-D-Glucose 6-phosphate <=> beta-D-Glucose 6-phosphate (R02739, EC 5.3.1.9). Catalysed by glucose-6-phosphate isomerase: pgi.

Assimilatory sulfate reduction, sulfate => H2S (module M00176, complete in this genome)
Step 1: Sulfate <=> Adenylyl sulfate. ATP + Sulfate <=> Diphosphate + Adenylyl sulfate (R00529, EC 2.7.7.4). Catalysed by sulfate adenylyltransferase subunit 1: cysN (SCc_159); sulfate adenylyltransferase subunit 2: cysD (SCc_158).
Step 2: Adenylyl sulfate <=> 3'-Phosphoadenylyl sulfate. ATP + Adenylyl sulfate <=> ADP + 3'-Phosphoadenylyl sulfate (R00509, EC 2.7.1.25). Catalysed by adenylylsulfate kinase: cysC (SCc_160).
Step 3: 3'-Phosphoadenylyl sulfate <=> Sulfite. Thioredoxin + 3'-Phosphoadenylyl sulfate <=> Thioredoxin disulfide + Sulfite + Adenosine 3',5'-bisphosphate (R02021, EC 1.8.4.8). Catalysed by phosphoadenosine phosphosulfate reductase: cysH (SCc_156).
Step 4: Sulfite <=> Hydrogen sulfide. Hydrogen sulfide + 3 NADP+ + 3 H2O <=> Sulfite + 3 NADPH + 3 H+ (R00858, EC 1.8.1.2). Catalysed by sulfite reductase (NADPH) flavoprotein alpha-component: cysJ (SCc_154); sulfite reductase (NADPH) hemoprotein beta-component: cysI (SCc_155).

Phosphate acetyltransferase-acetate kinase pathway, acetyl-CoA => acetate (module M00579, complete in this genome)
Step 1: Acetyl-CoA <=> Acetyl phosphate. Acetyl-CoA + Orthophosphate <=> CoA + Acetyl phosphate (R00230, EC 2.3.1.8). Catalysed by phosphate acetyltransferase: pta (SCc_500).
Step 2: Acetyl phosphate <=> Acetate. ATP + Acetate <=> ADP + Acetyl phosphate (R00315, EC 2.7.2.1). Catalysed by acetate kinase: ackA (SCc_499).

Reductive pentose phosphate cycle (Calvin cycle) (module M00165, partly present)
Step 1: CO2 + D-Ribulose 1,5-bisphosphate <=> 3-Phospho-D-glycerate. Reaction R00024. No gene is listed for this step.
Step 2: 3-Phospho-D-glycerate <=> 3-Phospho-D-glyceroyl phosphate. ATP + 3-Phospho-D-glycerate <=> ADP + 3-Phospho-D-glyceroyl phosphate (R01512, EC 2.7.2.3). Catalysed by phosphoglycerate kinase: pgk (SCc_185).
Step 3: 3-Phospho-D-glyceroyl phosphate <=> D-Glyceraldehyde 3-phosphate. D-Glyceraldehyde 3-phosphate + Orthophosphate + NAD+ <=> 3-Phospho-D-glyceroyl phosphate + NADH + H+ (R01061, EC 1.2.1.12). Catalysed by glyceraldehyde 3-phosphate dehydrogenase (phosphorylating): gapA (SCc_448).
Step 4: D-Glyceraldehyde 3-phosphate <=> Glycerone phosphate (R01015, EC 5.3.1.1). Catalysed by triosephosphate isomerase (TIM): tpiA (SCc_676).
Step 5: D-Glyceraldehyde 3-phosphate + Glycerone phosphate <=> D-Fructose 1,6-bisphosphate. D-Fructose 1,6-bisphosphate <=> Glycerone phosphate + D-Glyceraldehyde 3-phosphate (R01068, EC 4.1.2.13). Catalysed by fructose-bisphosphate aldolase, class II: fba (SCc_186).
Step 6: D-Fructose 1,6-bisphosphate <=> D-Fructose 6-phosphate. Reaction R00762. No gene is listed for this step.
Step 7: D-Fructose 6-phosphate + D-Glyceraldehyde 3-phosphate <=> D-Erythrose 4-phosphate + D-Xylulose 5-phosphate. Reaction R01067 (tktB), as in step 8 of module M00004.
Step 8: D-Erythrose 4-phosphate + Glycerone phosphate <=> Sedoheptulose 1,7-bisphosphate. Sedoheptulose 1,7-bisphosphate <=> Glycerone phosphate + D-Erythrose 4-phosphate (R01829, EC 4.1.2.13). Catalysed by fructose-bisphosphate aldolase, class II: fba.
Step 9: From the product of step 7: D-Erythrose 4-phosphate + D-Fructose 6-phosphate <=> Sedoheptulose 7-phosphate + D-Glyceraldehyde 3-phosphate. Reaction R08575 (talA), as in step 7 of module M00004.
Step 10: From the product of step 8: Sedoheptulose 1,7-bisphosphate <=> Sedoheptulose 7-phosphate. Reaction R01845. No gene is listed for this step.
Step 11: Sedoheptulose 7-phosphate + D-Glyceraldehyde 3-phosphate <=> D-Ribose 5-phosphate + D-Xylulose 5-phosphate. Reaction R01641 (tktB), as in step 6 of module M00004.
Step 12: D-Ribose 5-phosphate <=> D-Ribulose 5-phosphate. Reaction R01056 (rpiA), as in step 5 of module M00004.
Step 13: From the product of step 11: D-Xylulose 5-phosphate <=> D-Ribulose 5-phosphate. Reaction R01529 (rpe), as in step 4 of module M00004.
Step 14: D-Ribulose 5-phosphate <=> D-Ribulose 1,5-bisphosphate. Reaction R01523. No gene is listed for this step.

Further reactions
- Acetyl-CoA <=> Malonyl-CoA. ATP + Acetyl-CoA + HCO3- <=> ADP + Orthophosphate + Malonyl-CoA (R00742, EC 6.4.1.2). Catalysed by acetyl-CoA carboxylase, biotin carboxylase subunit: accC (SCc_737); acetyl-CoA carboxylase carboxyl transferase subunit alpha: accA (SCc_220); acetyl-CoA carboxylase carboxyl transferase subunit beta: accD (SCc_493); acetyl-CoA carboxylase biotin carboxyl carrier protein: accB (SCc_738).
- Succinate <=> Succinyl-CoA. ATP + Succinate + CoA <=> ADP + Orthophosphate + Succinyl-CoA (R00405, EC 6.2.1.5). Catalysed by succinyl-CoA synthetase alpha subunit: sucD (SCc_251); succinyl-CoA synthetase beta subunit: sucC (SCc_252).
- Glycine <=> L-Serine. 5,10-Methylenetetrahydrofolate + Glycine + H2O <=> Tetrahydrofolate + L-Serine (R00945, EC 2.1.2.1). Catalysed by glycine hydroxymethyltransferase: glyA (SCc_568).
- 2-Phospho-D-glycerate <=> Phosphoenolpyruvate. 2-Phospho-D-glycerate <=> Phosphoenolpyruvate + H2O (R00658, EC 4.2.1.11). Catalysed by enolase 1/2/3: eno (SCc_150).
- 10-Formyltetrahydrofolate <=> 5,10-Methenyltetrahydrofolate. 5,10-Methenyltetrahydrofolate + H2O <=> 10-Formyltetrahydrofolate + H+ (R01655, EC 3.5.4.9). Catalysed by methylenetetrahydrofolate dehydrogenase (NADP+) / methenyltetrahydrofolate cyclohydrolase: folD (SCc_329).
- 5,10-Methenyltetrahydrofolate <=> 5,10-Methylenetetrahydrofolate. 5,10-Methylenetetrahydrofolate + NADP+ <=> 5,10-Methenyltetrahydrofolate + NADPH (R01220, EC 1.5.1.5). Catalysed by methylenetetrahydrofolate dehydrogenase (NADP+) / methenyltetrahydrofolate cyclohydrolase: folD.
- 4-Phospho-L-aspartate <=> L-Aspartate 4-semialdehyde. L-Aspartate 4-semialdehyde + Orthophosphate + NADP+ <=> 4-Phospho-L-aspartate + NADPH + H+ (R02291, EC 1.2.1.11). Catalysed by aspartate-semialdehyde dehydrogenase: asd (SCc_627).
- D-Fructose 6-phosphate <=> D-Fructose 1,6-bisphosphate. ATP + D-Fructose 6-phosphate <=> ADP + D-Fructose 1,6-bisphosphate (R00756, EC 2.7.1.11). Catalysed by 6-phosphofructokinase 1: pfkA (SCc_678).
- Pyruvate <=> Phosphoenolpyruvate. ATP + Pyruvate <=> ADP + Phosphoenolpyruvate (R00200, EC 2.7.1.40). Catalysed by pyruvate kinase: pykA (SCc_388).
- Pyruvate <=> Acetyl-CoA. Pyruvate + CoA + NAD+ <=> Acetyl-CoA + CO2 + NADH + H+ (R00209, EC 1.2.1.104). Catalysed by pyruvate dehydrogenase E1 component: aceE (SCc_574); dihydrolipoyl dehydrogenase: lpdA (SCc_572); pyruvate dehydrogenase E2 component (dihydrolipoyllysine-residue acetyltransferase): aceF (SCc_573).
- 2-Oxoglutarate <=> Succinyl-CoA. 2-Oxoglutarate + CoA + NAD+ <=> Succinyl-CoA + CO2 + NADH + H+ (R08549, EC 1.2.1.105). Catalysed by dihydrolipoyl dehydrogenase: lpdA.
- L-Glutamate <=> L-Glutamyl-tRNA(Glu). tRNA(Glu) + L-Glutamate + ATP <=> L-Glutamyl-tRNA(Glu) + Diphosphate + AMP (R05578, EC 6.1.1.17). Catalysed by glutamyl-tRNA synthetase: gltX (SCc_317).
- Porphobilinogen <=> Hydroxymethylbilane. 4 Porphobilinogen + H2O <=> Hydroxymethylbilane + 4 Ammonia (R00084, EC 2.5.1.61). Catalysed by hydroxymethylbilane synthase: hemC (SCc_681).
- Hydroxymethylbilane <=> Uroporphyrinogen III. Hydroxymethylbilane <=> Uroporphyrinogen III + H2O (R03165, EC 4.2.1.75). Catalysed by uroporphyrinogen-III synthase: hemD (SCc_680).
- Uroporphyrinogen III <=> Precorrin 2. 2 S-Adenosyl-L-methionine + Uroporphyrinogen III <=> 2 S-Adenosyl-L-homocysteine + Precorrin 2 (R03194, EC 2.1.1.107). Catalysed by uroporphyrin-III C-methyltransferase / precorrin-2 dehydrogenase / sirohydrochlorin ferrochelatase: cysG (SCc_157).
- Precorrin 2 <=> Sirohydrochlorin. Precorrin 2 + NAD+ <=> Sirohydrochlorin + NADH + H+ (R03947, EC 1.3.1.76). Catalysed by uroporphyrin-III C-methyltransferase / precorrin-2 dehydrogenase / sirohydrochlorin ferrochelatase: cysG.
- D-Ribose 5-phosphate <=> 5-Phospho-alpha-D-ribose 1-diphosphate. ATP + D-Ribose 5-phosphate <=> AMP + 5-Phospho-alpha-D-ribose 1-diphosphate (R01049, EC 2.7.6.1). Catalysed by ribose-phosphate pyrophosphokinase: prsA (SCc_419).
- L-Serine <=> O-Acetyl-L-serine. L-Serine + Acetyl-CoA <=> O-Acetyl-L-serine + CoA (R00586, EC 2.3.1.30). Catalysed by serine O-acetyltransferase: cysE (SCc_037).
- Hydrogen sulfide + O-Acetyl-L-serine <=> Acetate + L-Cysteine. O-Acetyl-L-serine + Hydrogen sulfide <=> L-Cysteine + Acetate (R00897, EC 2.5.1.47). Catalysed by cysteine synthase: cysK (SCc_313).
- L-Serine <=> 5,10-Methylenetetrahydromethanopterin. L-Serine + 5,6,7,8-Tetrahydromethanopterin <=> 5,10-Methylenetetrahydromethanopterin + Glycine + H2O (R09099, EC 2.1.2.1). Catalysed by glycine hydroxymethyltransferase: glyA.
- 2-Phospho-D-glycerate <=> 3-Phospho-D-glycerate (R01518, EC 5.4.2.11). Catalysed by 2,3-bisphosphoglycerate-dependent phosphoglycerate mutase: gpmA (SCc_296).
- alpha-D-Glucose 6-phosphate <=> beta-D-Fructose 6-phosphate (R02740, EC 5.3.1.9). Catalysed by glucose-6-phosphate isomerase: pgi.
- L-Aspartate 4-semialdehyde <=> (2S,4S)-4-Hydroxy-2,3,4,5-tetrahydrodipicolinate. L-Aspartate 4-semialdehyde + Pyruvate <=> (2S,4S)-4-Hydroxy-2,3,4,5-tetrahydrodipicolinate + H2O (R10147, EC 4.3.3.7). Catalysed by 4-hydroxy-tetrahydrodipicolinate synthase: dapA (SCc_305).
- 3'-Phosphoadenylyl sulfate <=> Adenylyl sulfate. 3'-Phosphoadenylyl sulfate + H2O <=> Adenylyl sulfate + Orthophosphate (R00508, EC 3.1.3.7). Catalysed by 3'(2'), 5'-bisphosphate nucleotidase: cysQ (SCc_094).
- D-Glucose 1-phosphate <=> UDP-glucose. UTP + D-Glucose 1-phosphate <=> Diphosphate + UDP-glucose (R00289, EC 2.7.7.9). Catalysed by UTP--glucose-1-phosphate uridylyltransferase: galU (SCc_334).
- UDP-glucose <=> UDP-glucuronate. UDP-glucose + H2O + 2 NAD+ <=> UDP-glucuronate + 2 NADH + 2 H+ (R00286, EC 1.1.1.22). Catalysed by UDPglucose 6-dehydrogenase: ugd (SCc_335).
- D-Fructose 1-phosphate <=> Glycerone phosphate. D-Fructose 1-phosphate <=> Glycerone phosphate + D-Glyceraldehyde (R02568, EC 4.1.2.13). Catalysed by fructose-bisphosphate aldolase, class II: fba.
- D-Glucose 1-phosphate <=> alpha-D-Glucose 6-phosphate (R00959, EC 5.4.2.2). Catalysed by phosphoglucomutase: pgm (SCc_253).
- Butanoyl-CoA <=> Crotonoyl-CoA. Butanoyl-CoA + NAD+ <=> Crotonoyl-CoA + NADH + H+ (R01171, EC 1.3.1.44). Catalysed by enoyl-[acyl-carrier protein] reductase / trans-2-enoyl-CoA reductase (NAD+): fadH (SCc_447).
- N-Succinyl-LL-2,6-diaminoheptanedioate <=> LL-2,6-Diaminoheptanedioate. N-Succinyl-LL-2,6-diaminoheptanedioate + H2O <=> Succinate + LL-2,6-Diaminoheptanedioate (R02734, EC 3.5.1.18). Catalysed by succinyl-diaminopimelate desuccinylase: dapE (SCc_332).
- LL-2,6-Diaminoheptanedioate <=> meso-2,6-Diaminoheptanedioate (R02735, EC 5.1.1.7). Catalysed by diaminopimelate epimerase: dapF (SCc_682).
- D-Fructose <=> D-Fructose 1-phosphate. Protein N(pi)-phospho-L-histidine + D-Fructose <=> Protein histidine + D-Fructose 1-phosphate (R03232, EC 2.7.1.202). Catalysed by fructose PTS system EIIBC or EIIC component: fruA (SCc_622).
- O-Phospho-L-serine <=> 3-Phosphonooxypyruvate. O-Phospho-L-serine + 2-Oxoglutarate <=> 3-Phosphonooxypyruvate + L-Glutamate (R04173, EC 2.6.1.52). Catalysed by phosphoserine aminotransferase: serC (SCc_516).
- 2,3,4,5-Tetrahydrodipicolinate <=> (2S,4S)-4-Hydroxy-2,3,4,5-tetrahydrodipicolinate. 2,3,4,5-Tetrahydrodipicolinate + NAD+ + H2O <=> (2S,4S)-4-Hydroxy-2,3,4,5-tetrahydrodipicolinate + NADH + H+ (R04198, EC 1.17.1.8). Catalysed by 4-hydroxy-tetrahydrodipicolinate reductase: dapB (SCc_115).
- 2,3,4,5-Tetrahydrodipicolinate <=> (2S,4S)-4-Hydroxy-2,3,4,5-tetrahydrodipicolinate. 2,3,4,5-Tetrahydrodipicolinate + NADP+ + H2O <=> (2S,4S)-4-Hydroxy-2,3,4,5-tetrahydrodipicolinate + NADPH + H+ (R04199, EC 1.17.1.8). Catalysed by 4-hydroxy-tetrahydrodipicolinate reductase: dapB.
- 2,3,4,5-Tetrahydrodipicolinate <=> N-Succinyl-2-L-amino-6-oxoheptanedioate. Succinyl-CoA + 2,3,4,5-Tetrahydrodipicolinate + H2O <=> CoA + N-Succinyl-2-L-amino-6-oxoheptanedioate (R04365, EC 2.3.1.117). Catalysed by 2,3,4,5-tetrahydropyridine-2,6-dicarboxylate N-succinyltransferase: dapD (SCc_203).

Modules complete in this genome
- Pentose phosphate pathway (Pentose phosphate cycle) (M00004)
- Pentose phosphate pathway, oxidative phase, glucose-6P => ribulose-5P (M00006)
- Pentose phosphate pathway, non-oxidative phase, fructose-6P => ribose-5P (M00007)
- Assimilatory sulfate reduction, sulfate => H2S (M00176)
- Phosphate acetyltransferase-acetate kinase pathway, acetyl-CoA => acetate (M00579)

Related pathways
- Glycolysis / Gluconeogenesis; Citrate cycle (TCA cycle); Pentose phosphate pathway; Fructose and mannose metabolism; Ascorbate and aldarate metabolism; Purine metabolism; Glycine, serine and threonine metabolism; Lysine biosynthesis; Inositol phosphate metabolism; Pyruvate metabolism; Glyoxylate and dicarboxylate metabolism; Methane metabolism; Carbon fixation by Calvin cycle; Other carbon fixation pathways; Vitamin B6 metabolism; Nicotinate and nicotinamide metabolism; Sulfur metabolism
